# Riboflavin metabolism - Geobacillus sp. 12AMOR1
KEGG pathway gea00740
Organism: Geobacillus sp. 12AMOR1 (Prokaryotes > Bacteria > Bacilli > Geobacillus)
Projected from a reference pathway through KEGG orthologs, so not all of it need apply to this organism.
Class: Metabolism > Metabolism of cofactors and vitamins

Riboflavin biosynthesis, plants and bacteria, GTP => riboflavin/FMN/FAD (module M00125, complete in this genome):
1) GTP => 2,5-Diamino-6-(5-phospho-D-ribosylamino)pyrimidin-4(3H)-one. GTP + 4 H2O <=> Formate + 2,5-Diamino-6-(5-phospho-D-ribosylamino)pyrimidin-4(3H)-one + 2 Orthophosphate (R00425, EC 3.5.4.25). Catalysed by 3,4-dihydroxy 2-butanone 4-phosphate synthase / GTP cyclohydrolase II: ribBA (GARCT_02268).
2) 2,5-Diamino-6-(5-phospho-D-ribosylamino)pyrimidin-4(3H)-one => 5-Amino-6-(5'-phosphoribosylamino)uracil. 2,5-Diamino-6-(5-phospho-D-ribosylamino)pyrimidin-4(3H)-one + H2O <=> 5-Amino-6-(5'-phosphoribosylamino)uracil + Ammonia (R03459, EC 3.5.4.26). Catalysed by diaminohydroxyphosphoribosylaminopyrimidine deaminase / 5-amino-6-(5-phosphoribosylamino)uracil reductase: ribD (GARCT_02270).
3) 5-Amino-6-(5'-phosphoribosylamino)uracil => 5-Amino-6-(5'-phospho-D-ribitylamino)uracil. 5-Amino-6-(5'-phospho-D-ribitylamino)uracil + NADP+ <=> 5-Amino-6-(5'-phosphoribosylamino)uracil + NADPH + H+ (R03458, EC 1.1.1.193). Catalysed by diaminohydroxyphosphoribosylaminopyrimidine deaminase / 5-amino-6-(5-phosphoribosylamino)uracil reductase: ribD.
4) 5-Amino-6-(5'-phospho-D-ribitylamino)uracil => 5-Amino-6-(1-D-ribitylamino)uracil. 5-Amino-6-(5'-phospho-D-ribitylamino)uracil + H2O <=> 5-Amino-6-(1-D-ribitylamino)uracil + Orthophosphate (R07280, EC 3.1.3.104). Catalysed by 5-amino-6-(5-phospho-D-ribitylamino)uracil phosphatase: yidA (GARCT_00730).
5) New starting compound: D-Ribulose 5-phosphate => L-3,4-Dihydroxybutan-2-one 4-phosphate. D-Ribulose 5-phosphate <=> L-3,4-Dihydroxybutan-2-one 4-phosphate + Formate (R07281, EC 4.1.99.12). Catalysed by 3,4-dihydroxy 2-butanone 4-phosphate synthase / GTP cyclohydrolase II: ribBA.
6) 5-Amino-6-(1-D-ribitylamino)uracil + L-3,4-Dihydroxybutan-2-one 4-phosphate => 6,7-Dimethyl-8-(D-ribityl)lumazine. 5-Amino-6-(1-D-ribitylamino)uracil + L-3,4-Dihydroxybutan-2-one 4-phosphate <=> 6,7-Dimethyl-8-(D-ribityl)lumazine + 2 H2O + Orthophosphate (R04457, EC 2.5.1.78). Catalysed by 6,7-dimethyl-8-ribityllumazine synthase: ribH (GARCT_02267).
7) 6,7-Dimethyl-8-(D-ribityl)lumazine => Riboflavin. 2 6,7-Dimethyl-8-(D-ribityl)lumazine <=> Riboflavin + 5-Amino-6-(1-D-ribitylamino)uracil (R00066, EC 2.5.1.9). Catalysed by riboflavin synthase: ribE (GARCT_02269).
8) Riboflavin => FMN. ATP + Riboflavin <=> ADP + FMN (R00549, EC 2.7.1.26). Catalysed by riboflavin kinase / FMN adenylyltransferase: ribF (GARCT_01275).
9) FMN => FAD. ATP + FMN <=> Diphosphate + FAD (R00161, EC 2.7.7.2). Catalysed by riboflavin kinase / FMN adenylyltransferase: ribF.

Further reactions:
* FMN => Reduced FMN. Reduced FMN + NADP+ <=> FMN + NADPH + H+ (R05706, EC 1.5.1.38). Catalysed by FMN reductase (NADPH): nfrA1 (GARCT_01656).
* Dimethylallyl diphosphate => Dimethylallyl phosphate. Dimethylallyl diphosphate + H2O <=> Dimethylallyl phosphate + Orthophosphate (R12896, EC 3.6.1.-). Catalysed by ADP-ribose diphosphatase: nudF (GARCT_02297).
* Prenol => Dimethylallyl phosphate. Prenol + ATP <=> Dimethylallyl phosphate + ADP (R12897, EC 2.7.1.-). Catalysed by hydroxyethylthiazole kinase: thiM (GARCT_01519).

Modules complete in this genome:
* Riboflavin biosynthesis, plants and bacteria, GTP => riboflavin/FMN/FAD (M00125)
